Vitamin B2 metabolism in Enterococcus mundtii CRL35
Subsystem of AGORA2 Enterococcus mundtii CRL35, a genome-scale metabolic model of Enterococcus mundtii CRL35, version 2.01. It holds 10 reactions and 8 genes.

1. 3,4-Dihydroxy-2-butanone-4-phosphate synthase, EC 4.1.99.12
   D-ribulose 5-phosphate(2-) -> 3,4-dihydroxy-2-butanone 4-phosphate + Formate + H+  (cytosol)
   Genes: AK89_RS00525 and AK89_RS00525

2. riboflavin synthase, EC 2.5.1.9
   4-(1-D-Ribitylamino)-5-aminouracil + 3,4-dihydroxy-2-butanone 4-phosphate -> 6,7-Dimethyl-8-(1-D-ribityl)lumazine + 2 H2O + phosphate  (cytosol)
   Genes: AK89_RS00520

3. riboflavin synthase, EC 2.5.1.9
   2 6,7-Dimethyl-8-(1-D-ribityl)lumazine -> 4-(1-D-Ribitylamino)-5-aminouracil + Riboflavin  (cytosol)
   Genes: AK89_RS00530

4. Riboflavin Kinase, EC 2.7.1.26
   ATP + Riboflavin -> ADP + FMN + H+  (cytosol)
   Genes: AK89_RS02530 and AK89_RS02530

5. FMN Adenylyltransferase, EC 2.7.7.2
   ATP + FMN + H+ -> FAD + Diphosphate  (cytosol)
   Genes: AK89_RS02530 and AK89_RS02530

6. Ferroxidase, EC 1.16.3.1
   4 Fe2+ + 4 H+ + O2 -> 4 Fe3+ + 2 H2O  (cytosol)
   Genes: AK89_RS09275

7. GTP cyclohydrolase II, EC 3.5.4.25
   GTP + 3 H2O -> 2,5-Diamino-6-hydroxy-4-(5-phosphoribosylamino)-pyrimidine + Formate + 2 H+ + Diphosphate  (cytosol)
   Genes: AK89_RS00525

8. diaminohydroxyphosphoribosylaminopyrimidine deaminase, EC 3.5.4.26
   2,5-Diamino-6-hydroxy-4-(5-phosphoribosylamino)-pyrimidine + H2O + H+ -> 5-Amino-6-(5-phosphoribosylamino)uracil + Ammonium  (cytosol)
   Genes: AK89_RS00535 and AK89_RS00535

9. 5-amino-6-(5-phosphoribosylamino)uracil reductase, EC 1.1.1.193
   5-Amino-6-(5-phosphoribosylamino)uracil + H+ + NADPH -> 5-Amino-6-(5-phosphoribitylamino)uracil + NADP+  (cytosol)
   Genes: AK89_RS00535

10. GTP diphosphokinase, EC 2.7.6.5
   ATP + GTP -> AMP + Guanosine 3-diphosphate 5-triphosphate + H+  (cytosol)
   Genes: AK89_RS01440 or AK89_RS01275

Genes: AK89_RS00535, AK89_RS00525, AK89_RS09275, AK89_RS02530, AK89_RS01440, AK89_RS01275, AK89_RS00520, AK89_RS00530